metaCycRxns (SysBioChalmers/RAVEN): paromamine biosynthesis II
Organism: an organism or community that the file does not name
6 reactions.

- D-glucose-6-phosphate → 2-Deoxyinosose + Phosphate. D-glucose-6-phosphate phosphate-lyase(2-deoxy-scyllo-inosose-forming) (EC 4.2.3.124), no gene assigned.
- 2-Deoxyinosose + L-Glutamine ⇌ 2-Oxoglutaramate + 2-Deoxy-scyllo-inosamine. L-glutamine:2-deoxy-scyllo-inosose aminotransferase (EC 2.6.1.100), no gene assigned. PMID 15313224.
- 2-Deoxy-3-keto-scyllo-inosamine + L-Glutamine ⇌ 2-Oxoglutaramate + 2-Deoxystreptamine. L-glutamine:3-amino-2,3,4-trihydroxycyclohexanone aminotransferase (EC 2.6.1.101), no gene assigned. PMID 15313224.
- 2-Deoxystreptamine + UDP-N-acetylglucosamine → 2'-N-Acetylparomamine + H+ + UDP. 2-deoxystreptamine N-acetyl-D-glucosaminyltransferase (EC 2.4.1.283), no gene assigned.
- 2'-N-Acetylparomamine + H2O → Acetate + Paromamine. 2'-N-acetylparomamine acetylhydrolase (EC 3.5.1.112), no gene assigned.
- 2-Deoxy-scyllo-inosamine + S-Adenosyl-L-methionine → 5'-Deoxyadenosine + 2-Deoxy-3-keto-scyllo-inosamine + L-Methionine + H+. 2-deoxy-scyllo-inosamine dehydrogenase (SAM-dependent) (EC 1.1.99.38), no gene assigned.